Biosynthesis of cofactors - Pseudothermotoga thermarum
KEGG pathway tta01240
Organism: Pseudothermotoga thermarum (Prokaryotes > Bacteria > Thermotogota > Pseudothermotoga)
Projected from a reference pathway through KEGG orthologs, so not all of it need apply to this organism.
Only part of this genome's gene assignments is listed here.
Class: Pathway map

Riboflavin biosynthesis, plants and bacteria, GTP => riboflavin/FMN/FAD (module M00125, partly present)
(1) GTP => 2,5-Diamino-6-(5-phospho-D-ribosylamino)pyrimidin-4(3H)-one. GTP + 4 H2O <=> Formate + 2,5-Diamino-6-(5-phospho-D-ribosylamino)pyrimidin-4(3H)-one + 2 Orthophosphate (R00425, EC 3.5.4.25). Catalysed by 3,4-dihydroxy 2-butanone 4-phosphate synthase / GTP cyclohydrolase II: Theth_1645.
(2) 2,5-Diamino-6-(5-phospho-D-ribosylamino)pyrimidin-4(3H)-one => 5-Amino-6-(5'-phosphoribosylamino)uracil. 2,5-Diamino-6-(5-phospho-D-ribosylamino)pyrimidin-4(3H)-one + H2O <=> 5-Amino-6-(5'-phosphoribosylamino)uracil + Ammonia (R03459, EC 3.5.4.26). Catalysed by diaminohydroxyphosphoribosylaminopyrimidine deaminase / 5-amino-6-(5-phosphoribosylamino)uracil reductase: Theth_1643.
(3) 5-Amino-6-(5'-phosphoribosylamino)uracil => 5-Amino-6-(5'-phospho-D-ribitylamino)uracil. 5-Amino-6-(5'-phospho-D-ribitylamino)uracil + NADP+ <=> 5-Amino-6-(5'-phosphoribosylamino)uracil + NADPH + H+ (R03458, EC 1.1.1.193). Catalysed by diaminohydroxyphosphoribosylaminopyrimidine deaminase / 5-amino-6-(5-phosphoribosylamino)uracil reductase: Theth_1643.
(4) 5-Amino-6-(5'-phospho-D-ribitylamino)uracil => 5-Amino-6-(1-D-ribitylamino)uracil. Reaction R07280.
(5) New starting compound: D-Ribulose 5-phosphate => L-3,4-Dihydroxybutan-2-one 4-phosphate. D-Ribulose 5-phosphate <=> L-3,4-Dihydroxybutan-2-one 4-phosphate + Formate (R07281, EC 4.1.99.12). Catalysed by 3,4-dihydroxy 2-butanone 4-phosphate synthase / GTP cyclohydrolase II: Theth_1645.
(6) 5-Amino-6-(1-D-ribitylamino)uracil + L-3,4-Dihydroxybutan-2-one 4-phosphate => 6,7-Dimethyl-8-(D-ribityl)lumazine. 5-Amino-6-(1-D-ribitylamino)uracil + L-3,4-Dihydroxybutan-2-one 4-phosphate <=> 6,7-Dimethyl-8-(D-ribityl)lumazine + 2 H2O + Orthophosphate (R04457, EC 2.5.1.78). Catalysed by 6,7-dimethyl-8-ribityllumazine synthase: Theth_1646.
(7) 6,7-Dimethyl-8-(D-ribityl)lumazine => Riboflavin. 2 6,7-Dimethyl-8-(D-ribityl)lumazine <=> Riboflavin + 5-Amino-6-(1-D-ribitylamino)uracil (R00066, EC 2.5.1.9). Catalysed by riboflavin synthase: Theth_1644.
(8) Riboflavin => FMN. ATP + Riboflavin <=> ADP + FMN (R00549, EC 2.7.1.26). Catalysed by riboflavin kinase / FMN adenylyltransferase: Theth_0968.
(9) FMN => FAD. ATP + FMN <=> Diphosphate + FAD (R00161, EC 2.7.7.2). Catalysed by riboflavin kinase / FMN adenylyltransferase: Theth_0968.

Cobalamin biosynthesis, cobyrinate a,c-diamide => cobalamin (module M00122, partly present)
(1) Cob(II)yrinate a,c diamide => Adenosyl cobyrinate a,c diamide. Reaction R12184.
(2) Adenosyl cobyrinate a,c diamide => Adenosyl cobyrinate hexaamide. Adenosyl cobyrinate a,c diamide + 4 L-Glutamine + 4 ATP + 4 H2O <=> Adenosyl cobyrinate hexaamide + 4 L-Glutamate + 4 Orthophosphate + 4 ADP (R05225, EC 6.3.5.10). Catalysed by adenosylcobyric acid synthase: Theth_1729.
(3) Adenosyl cobyrinate hexaamide => Adenosyl cobinamide. ATP + Adenosyl cobyrinate hexaamide + (R)-1-Aminopropan-2-ol <=> ADP + Orthophosphate + Adenosyl cobinamide (R07302, EC 6.3.1.10). Catalysed by adenosylcobinamide-phosphate synthase: Theth_1730.
(4) Adenosyl cobinamide => Adenosyl cobinamide phosphate. Reaction R05221 or R06558.
Alternative to steps 3-4: Adenosyl cobyrinate hexaamide => Adenosyl cobinamide phosphate. Adenosyl cobyrinate hexaamide + D-1-Aminopropan-2-ol O-phosphate + ATP <=> Adenosyl cobinamide phosphate + ADP + Orthophosphate (R06529, EC 6.3.1.10). Catalysed by adenosylcobinamide-phosphate synthase: Theth_1730.
(5) Adenosyl cobinamide phosphate => Adenosine-GDP-cobinamide. Reaction R05222.
(6) New starting compound: Dimethylbenzimidazole => N1-(5-Phospho-alpha-D-ribosyl)-5,6-dimethylbenzimidazole. Nicotinate D-ribonucleotide + Dimethylbenzimidazole <=> Nicotinate + N1-(5-Phospho-alpha-D-ribosyl)-5,6-dimethylbenzimidazole + H+ (R04148, EC 2.4.2.21). Catalysed by nicotinate-nucleotide--dimethylbenzimidazole phosphoribosyltransferase: Theth_1734.
(7) N1-(5-Phospho-alpha-D-ribosyl)-5,6-dimethylbenzimidazole => alpha-Ribazole. Reaction R04594.
(8) Adenosine-GDP-cobinamide + alpha-Ribazole => Cobamide coenzyme. Cobamide coenzyme + GMP <=> Adenosine-GDP-cobinamide + alpha-Ribazole (R05223, EC 2.7.8.26). Catalysed by adenosylcobinamide-GDP ribazoletransferase: Theth_1737.

C1-unit interconversion, prokaryotes (module M00140, partly present)
(1) Tetrahydrofolate => 5,10-Methylenetetrahydrofolate. 5,10-Methylenetetrahydrofolate + Glycine + H2O <=> Tetrahydrofolate + L-Serine (R00945, EC 2.1.2.1). Catalysed by glycine hydroxymethyltransferase: Theth_0604.
(2) 5,10-Methylenetetrahydrofolate <=> 5,10-Methenyltetrahydrofolate. Reaction R01220.
(3) 5,10-Methenyltetrahydrofolate <=> 10-Formyltetrahydrofolate. Reaction R01655.
(4) 10-Formyltetrahydrofolate => Tetrahydrofolate. Tetrahydrofolate + Formate + ATP <=> ADP + Orthophosphate + 10-Formyltetrahydrofolate (R00943, EC 6.3.4.3). Catalysed by formate--tetrahydrofolate ligase: Theth_1574.

Further reactions
Adenylyl-[sulfur-carrier protein] => Thiocarboxy-[sulfur-carrier protein]. [Enzyme]-S-sulfanylcysteine + Adenylyl-[sulfur-carrier protein] + Reduced acceptor <=> AMP + Thiocarboxy-[sulfur-carrier protein] + [Enzyme]-cysteine + Acceptor (R07461, EC 2.8.1.4). Catalysed by tRNA uracil 4-sulfurtransferase: Theth_1417.
D-Fructose 6-phosphate => D-Mannose 6-phosphate. D-Mannose 6-phosphate <=> D-Fructose 6-phosphate (R00772, EC 5.3.1.8). Catalysed by mannose-6-phosphate isomerase: Theth_1059.
7,8-Dihydroneopterin => 6-(Hydroxymethyl)-7,8-dihydropterin. 7,8-Dihydroneopterin <=> Glycolaldehyde + 6-(Hydroxymethyl)-7,8-dihydropterin (R03504, EC 4.1.2.25). Catalysed by dihydroneopterin aldolase / 2-amino-4-hydroxy-6-hydroxymethyldihydropteridine diphosphokinase: Theth_1341.
6-(Hydroxymethyl)-7,8-dihydropterin => Dihydropteroate. 6-(Hydroxymethyl)-7,8-dihydropterin + 4-Aminobenzoate <=> Dihydropteroate + H2O (R03066, EC 2.5.1.15). Catalysed by dihydropteroate synthase: Theth_0255.
6-Hydroxymethyl-7,8-dihydropterin diphosphate => Dihydropteroate. 6-Hydroxymethyl-7,8-dihydropterin diphosphate + 4-Aminobenzoate <=> Diphosphate + Dihydropteroate (R03067, EC 2.5.1.15). Catalysed by dihydropteroate synthase: Theth_0255.
Dihydropteroate => Dihydrofolate. ATP + Dihydropteroate + L-Glutamate <=> ADP + Orthophosphate + Dihydrofolate (R02237, EC 6.3.2.12, 6.3.2.17). Catalysed by dihydrofolate synthase / folylpolyglutamate synthase: Theth_1963.
D-4'-Phosphopantothenate => (R)-4'-Phosphopantothenoyl-L-cysteine. CTP + D-4'-Phosphopantothenate + L-Cysteine <=> CMP + Diphosphate + (R)-4'-Phosphopantothenoyl-L-cysteine (R04231, EC 6.3.2.5). Catalysed by phosphopantothenoylcysteine decarboxylase / phosphopantothenate---cysteine ligase: Theth_0058.
(R)-4'-Phosphopantothenoyl-L-cysteine => Pantetheine 4'-phosphate. (R)-4'-Phosphopantothenoyl-L-cysteine <=> Pantetheine 4'-phosphate + CO2 (R03269, EC 4.1.1.36). Catalysed by phosphopantothenoylcysteine decarboxylase / phosphopantothenate---cysteine ligase: Theth_0058.
Thiamin monophosphate => Thiamine. Thiamin monophosphate + H2O <=> Thiamine + Orthophosphate (R02135, EC 3.1.3.1). Catalysed by alkaline phosphatase: Theth_1593.
Thiamine => Thiamin diphosphate. ATP + Thiamine <=> AMP + Thiamin diphosphate (R00619, EC 2.7.6.2). Catalysed by thiamine pyrophosphokinase: Theth_1077.
(S)-Dihydroorotate => Orotate. (S)-Dihydroorotate + NAD+ <=> Orotate + H+ + NADH (R01869, EC 1.3.1.14). Catalysed by dihydroorotate dehydrogenase (NAD+) catalytic subunit: Theth_1911.
(2R)-O-Phospho-3-sulfolactate => (2R)-3-Sulfolactate. (2R)-O-Phospho-3-sulfolactate + H2O <=> (2R)-3-Sulfolactate + Orthophosphate (R05789, EC 3.1.3.71). Catalysed by 2-phosphosulfolactate phosphatase: Theth_0580.
L-Aspartate => beta-Alanine. L-Aspartate <=> beta-Alanine + CO2 (R00489, EC 4.1.1.11). Catalysed by aspartate 1-decarboxylase: Theth_1433.
GTP => (8S)-3',8-Cyclo-7,8-dihydroguanosine 5'-triphosphate. GTP + S-Adenosyl-L-methionine + Reduced acceptor <=> (8S)-3',8-Cyclo-7,8-dihydroguanosine 5'-triphosphate + 5'-Deoxyadenosine + L-Methionine + Acceptor (R09394, EC 4.1.99.22). Catalysed by GTP 3',8-cyclase: Theth_0535.
(8S)-3',8-Cyclo-7,8-dihydroguanosine 5'-triphosphate => Precursor Z. (8S)-3',8-Cyclo-7,8-dihydroguanosine 5'-triphosphate + H2O <=> Precursor Z + Diphosphate (R11372, EC 4.6.1.17). Catalysed by cyclic pyranopterin monophosphate synthase: Theth_0536.
Adenylated molybdopterin => Molybdoenzyme molybdenum cofactor. Adenylated molybdopterin + Molybdate <=> Molybdoenzyme molybdenum cofactor + AMP + H2O (R09735, EC 2.10.1.1). Catalysed by molybdopterin molybdotransferase: Theth_0439, Theth_0441.
AMP => ADP. ATP + AMP <=> 2 ADP (R00127, EC 2.7.4.3). Catalysed by adenylate kinase: Theth_0723.
7,8-Dihydroneopterin 3'-triphosphate => 7,8-Dihydroneopterin. 7,8-Dihydroneopterin 3'-triphosphate + 3 H2O <=> 7,8-Dihydroneopterin + 3 Orthophosphate (R04620, EC 3.1.3.1). Catalysed by alkaline phosphatase: Theth_1593.
GTP => 7,8-Dihydroneopterin 3'-triphosphate. GTP + H2O <=> 7,8-Dihydroneopterin 3'-triphosphate + Formate (R00424, EC 3.5.4.16). Catalysed by GTP cyclohydrolase IB: Theth_0046.
7,8-Dihydroneopterin 3'-triphosphate => 6-Pyruvoyltetrahydropterin. 7,8-Dihydroneopterin 3'-triphosphate <=> 6-Pyruvoyltetrahydropterin + Triphosphate (R04286, EC 4.2.3.12). Catalysed by 6-pyruvoyltetrahydropterin/6-carboxytetrahydropterin synthase: Theth_0045.
Tetrahydrofolate <=> THF-L-glutamate. ATP + Tetrahydrofolate + L-Glutamate <=> ADP + Orthophosphate + THF-L-glutamate (R00942, EC 6.3.2.17). Catalysed by dihydrofolate synthase / folylpolyglutamate synthase: Theth_1963.
Enzyme N6-(dihydrolipoyl)lysine <=> Enzyme N6-(lipoyl)lysine. Enzyme N6-(dihydrolipoyl)lysine + NAD+ <=> Enzyme N6-(lipoyl)lysine + NADH + H+ (R07618, EC 1.8.1.4). Catalysed by dihydrolipoyl dehydrogenase: Theth_0422.
THF-polyglutamate <=> THF-polyglutamate. ATP + THF-polyglutamate(n) + L-Glutamate <=> ADP + Orthophosphate + THF-polyglutamate(n+1) (R04241, EC 6.3.2.17). Catalysed by dihydrofolate synthase / folylpolyglutamate synthase: Theth_1963.

Modules complete in this genome
Coenzyme A biosynthesis, pantothenate => CoA (M00120)
